De Novo Triacylglycerol Biosynthesis TG(18:3(6Z,9Z,12Z)/18:2(9Z,12Z)/20:4(5Z,8Z,11Z,14Z)) (SMP0156956, PW158625)

Organism: Bos taurus
Category: Metabolite Pathway / Metabolic
Propagated by homology from SMP0024590

Reactions among these elements
1. Dihydroxyacetone phosphate + NADH => Glycerol 3-phosphate + NAD; enzyme: Glycerol-3-phosphate dehydrogenase [NAD(+)], cytoplasmic (GPD1)
2. γ-Linolenoyl-CoA + Glycerol 3-phosphate => Coenzyme A + LysoPA(18:3(6Z,9Z,12Z)/0:0); enzyme: Glycerol-3-phosphate acyltransferase (GNPAT)
3. LysoPA(18:3(6Z,9Z,12Z)/0:0) + Linoleoyl-CoA => Coenzyme A + PA(18:3(6Z,9Z,12Z)/18:2(9Z,12Z)); enzyme: 1-Acyl-sn-glycerol-3-phosphate acyltransferase
4. PA(18:3(6Z,9Z,12Z)/18:2(9Z,12Z)) + Water => DG(18:3(6Z,9Z,12Z)/18:2(9Z,12Z)/0:0) + Phosphate; enzyme: Phosphatidate phosphatase
5. DG(18:3(6Z,9Z,12Z)/18:2(9Z,12Z)/0:0) + Arachidonyl-CoA => TG(18:3(6Z,9Z,12Z)/18:2(9Z,12Z)/20:4(5Z,8Z,11Z,14Z)) + Coenzyme A; enzyme: Diacylglycerol O-acyltransferase

Proteins
Glycerol-3-phosphate dehydrogenase [NAD(+)], cytoplasmic (GPD1, Q5EA88)

Metabolites
Arachidonyl-CoA; Coenzyme A; DG(18:3(6Z,9Z,12Z)/18:2(9Z,12Z)/0:0); Dihydroxyacetone phosphate; Glycerol 3-phosphate; Hydrogen Ion; Linoleoyl-CoA; LysoPA(18:3(6Z,9Z,12Z)/0:0); NAD; NADH; PA(18:3(6Z,9Z,12Z)/18:2(9Z,12Z)); Phosphate; TG(18:3(6Z,9Z,12Z)/18:2(9Z,12Z)/20:4(5Z,8Z,11Z,14Z)); Water; γ-Linolenoyl-CoA

Summary
A triglyceride (TG, triacylglycerol, TAG, or triacylglyceride) is an ester derived from glycerol and three fatty acids. Triglycerides are the main constituents of body fat in humans and other animals, as well as vegetable fat. They are also present in the blood to enable the bidirectional transference of adipose fat and blood glucose from the liver, and are a major component of human skin oils. (Wikipedia) De novo biosynthesis of triglycerides is also known as the phosphatidic acid pathway, and it is mainly associated with the liver and adipose tissue. All membrane-localized enzymes are coloured dark green in the image. First, dihydroxyacetone phosphate (or glycerone phosphate) from glycolysis is used by the cytosolic enzyme glycerol-3-phosphate dehydrogenase [NAD(+)] to synthesize sn-glycerol 3-phosphate. Second, the mitochondrial outer membrane enzyme glycerol-3-phosphate acyltransferase esterifies an acyl-group to the sn-1 position of sn-glycerol 3-phosphate to form 1-acyl-sn-glycerol 3-phosphate (lysophosphatidic acid or LPA). The next three steps are localized to the endoplasmic reticulum membrane. The enzyme 1-acyl-sn-glycerol-3-phosphate acyltransferase converts LPA into phosphatidic acid (1,2-diacyl-sn-glycerol 3-phosphate) by esterifying an acyl-group to the sn-2 position of the glycerol backbone. Next, magnesium-dependent phosphatidate phosphatase catalyzes the conversion of phosphatidic acid into diacylglycerol. Last, the enzyme diacylglycerol O-acyltransferase synthesizes triacylglycerol from diacylglycerol and a fatty acyl-CoA.

References
PMID 16305752, PMID 16276094, PMID 11860120, PMID 19393038, PMID 11827942, PMID 12077321